Starch and sucrose metabolism in Lactobacillus fermentum IFO 3956
Subsystem of AGORA2 Lactobacillus fermentum IFO 3956, a genome-scale metabolic model of Lactobacillus fermentum IFO 3956, version 2.01. It holds 13 reactions and 3 genes.
Reactions are grouped by the subsystem they have in other AGORA2 strains.

- Dextrin + 5 H2O → 6 D-glucose in the cytoplasm. Maltodextrin glucosidase (dextrin) (EC 3.2.1.20), encoded by 334390.12.peg.848.
- Maltose + phosphate ⇌ beta D-Glucose 1-phosphate + D-glucose in the cytoplasm. Maltose phosphorylase (EC 2.4.1.8), encoded by 334390.12.peg.26 and 334390.12.peg.26.
- phosphate + Trehalose ⇌ beta D-Glucose 1-phosphate + D-glucose in the cytoplasm. alpha,alpha-Trehalose:orthophosphate beta-D-glucosyltransferase (EC 2.4.1.64), encoded by 334390.12.peg.26 and 334390.12.peg.26.
- H2O + Sucrose 6-phosphate → D-Fructose + D-Glucose 6-phosphate in the cytoplasm. beta-fructofuranosidase (EC 3.2.1.26), no gene assigned.
- H2O + Isomaltose, Brachiose → 2 D-glucose in the cytoplasm. Isomaltose 6-alpha-D-glucanohydrolase (EC 3.2.1.10), encoded by 334390.12.peg.848.
- H2O + Maltose 6-phosphate → D-Glucose 6-phosphate + D-glucose in the cytoplasm. maltose-6-phosphate hydrolase (EC 3.2.1.122), no gene assigned.
- H2O + maltoheptaose → D-glucose + Maltohexaose in the cytoplasm. Maltodextrin glucosidase (maltoheptaose) (EC 3.2.1.1), encoded by 334390.12.peg.848.
- H2O + Maltohexaose → D-glucose + maltopentaose in the cytoplasm. Maltodextrin glucosidase (maltohexaose) (EC 3.2.1.1), encoded by 334390.12.peg.848.
- H2O + maltopentaose → D-glucose + Maltotetraose in the cytoplasm. Maltodextrin glucosidase (maltopentaose) (EC 3.2.1.1), encoded by 334390.12.peg.848.
- H2O + Maltotetraose → D-glucose + maltotriose in the cytoplasm. Maltodextrin glucosidase (maltotetraose) (EC 3.2.1.1), encoded by 334390.12.peg.848.
- H2O + maltotriose → D-glucose + Maltose in the cytoplasm. Maltodextrin Glucosidase (Maltotriose) (EC 3.2.1.20), encoded by 334390.12.peg.848.
- H2O + Maltose → 2 D-glucose in the cytoplasm. Alpha-Glucosidase (EC 3.2.1.20), encoded by 334390.12.peg.848.
- Acetyl-CoA + Maltose ⇌ Acetyl-maltose + CoA in the cytoplasm. maltose O-acetyltransferase (EC 2.3.1.79), encoded by 334390.12.peg.720.

Genes: 334390.12.peg.848, 334390.12.peg.720, 334390.12.peg.26